Gut microbiome atlas model msp_0687: Folate biosynthesis
Organism: Prevotella sp. UBA630 (metagenomic species pangenome msp_0687)
15 reactions.
The model file names no subsystems; reactions are grouped by the subsystem or pathway that their identifiers have in BiGG, VMH, KEGG or MetaCyc, so a group may be only a fragment of its pathway.

1. GTP 7,8-8,9-dihydrolase, EC 3.5.4.16
   H2O + GTP -> Formamidopyrimidine nucleoside triphosphate  (cytosol)

2. Formamidopyrimidine nucleoside triphosphate 7,8-8,9-dihydrolase, EC 3.5.4.16
   H2O + Formamidopyrimidine nucleoside triphosphate <-> Formate + H+ + 2,5-Diaminopyrimidine nucleoside triphosphate  (cytosol)

3. GTP 7,8-8,9-dihydrolase, EC 3.5.4.16, 6.-.-.-
   2,5-Diaminopyrimidine nucleoside triphosphate <-> 2,5-Diamino-6-(5'-triphosphoryl-3',4'-trihydroxy-2'-oxopentyl)- amino-4-oxopyrimidine  (cytosol)

4. 2-Amino-4-hydroxy-6-(erythro-1,2,3-trihydroxypropyl), EC 3.5.4.16
   2,5-Diamino-6-(5'-triphosphoryl-3',4'-trihydroxy-2'-oxopentyl)- amino-4-oxopyrimidine -> H2O + 7,8-Dihydroneopterin 3'-triphosphate  (cytosol)

5. 2-Amino-4-hydroxy-6-(erythro-1,2,3-trihydroxypropyl), EC 4.2.3.12
   7,8-Dihydroneopterin 3'-triphosphate <-> H+ + Triphosphate + 6-Pyruvoyltetrahydropterin  (cytosol)

6. 6-Lactoyl-5,6,7,8-tetrahydropterin:NADP+ 2'-oxidoreductase, EC 1.1.1.153, 1.1.1.220
   NADPH + H+ + 6-Pyruvoyltetrahydropterin -> NADP + 6-Lactoyl-5,6,7,8-tetrahydropterin  (cytosol)

7. 2-Amino-4-hydroxy-6-(erythro-1,2,3-trihydroxypropyl), EC 3.1.3.1
   3 H2O + 7,8-Dihydroneopterin 3'-triphosphate -> 3 Phosphate + 3 H+ + Dihydroneopterin  (cytosol)

8. 2-Amino-4-hydroxy-6-(D-erythro-1,2,3-trihydroxypropyl)-7,8-, EC 4.1.2.25
   Dihydroneopterin <-> Glycolaldehyde + 6-hydroxymethyl dihydropterin  (cytosol)

9. 2-Amino-4-hydroxy-6-hydroxymethyl-7,8-dihydropteridine:4-, EC 2.5.1.15
   ABEE + 6-hydroxymethyl dihydropterin -> H2O + Dihydropteroate  (cytosol)

10. 7,8-dihydropteroate:L-glutamate ligase (ADP-forming), EC 6.3.2.12, 6.3.2.17
   ATP + L-Glutamate + Dihydropteroate -> ADP + Phosphate + H+ + Dihydrofolate  (cytosol)

11. ATP:2-amino-4-hydroxy-6-hydroxymethyl-7,8-dihydropteridine, EC 2.7.6.3
   ATP + 6-hydroxymethyl dihydropterin -> AMP + 2-Amino-4-hydroxy-6-hydroxymethyl-7-8-dihydropteridinediphosphate  (cytosol)

12. 2-Amino-4-hydroxy-6-hydroxymethyl-7,8-dihydropteridine-, EC 2.5.1.15
   ABEE + 2-Amino-4-hydroxy-6-hydroxymethyl-7-8-dihydropteridinediphosphate -> PPi + Dihydropteroate  (cytosol)

13. chorismate:L-glutamine aminotransferase, EC 2.6.1.85
   L-Glutamine + Chorismate -> L-Glutamate + ADC  (cytosol)

14. Tetrahydrofolate:L-glutamate gamma-ligase (ADP-forming), EC 6.3.2.17
   ATP + L-Glutamate + Tetrahydrofolate -> ADP + Phosphate + H+ + THF-L-glutamate  (cytosol)

15. 4-amino-4-deoxychorismate pyruvate-lyase, EC 4.1.3.38
   ADC -> Pyruvate + H+ + ABEE  (cytosol)